Nucleotide Metabolism in Enterococcus faecium DO
Subsystem of EMBL GEMs Enterococcus faecium DO, a genome-scale metabolic model of Enterococcus faecium DO. It holds 4 reactions and 4 genes.
The model file names no subsystems; reactions are grouped by the subsystem or pathway that their identifiers have in BiGG, VMH, KEGG or MetaCyc, so a group may be only a fragment of its pathway.

- AMP + Inorganic triphosphate <-> ADP + Diphosphate in the cytosol. Adenylate kinase (Inorganic triphosphate) (EC 2.7.4.3), encoded by YP_006374685.1.
- CMP + H+ + H2O -> Ammonium + UMP in the cytosol. CMP deaminase (EC 3.5.4.12), encoded by YP_006375851.1.
- ATP + Ammonium + UTP -> ADP + CTP + 2 H+ + Phosphate in the cytosol. CTP synthase  NH3 (EC 6.3.4.2), encoded by YP_006375325.1.
- H+ + H2O + 5-Methylcytosine <-> Ammonium + Thymine in the cytosol. 5-Methylcytosine aminohydrolase (EC 3.5.4.1), encoded by YP_006376821.1.